A KEGG organism pathway
Organism: Streptomyces sp. CFMR 7 (Prokaryotes > Bacteria > Actinomycetota > Streptomyces)
The steps and any description are KEGG's general ones. This genome's genes are matched to them by orthology.

Reactions
- Dolichyl phosphate D-mannose + [Protein]-L-serine => (Man)1 (Ser/Thr)1. Dolichyl phosphate D-mannose + [Protein]-L-serine <=> Dolichyl phosphate + G13027 (R07620, EC 2.4.1.109). Catalysed by dolichyl-phosphate-mannose-protein mannosyltransferase: ABE83_22100.

This pathway is Mannose type O-glycan biosynthesis - Streptomyces sp. CFMR 7.
KEGG pathway scz00515
Class: Metabolism > Glycan biosynthesis and metabolism
